# Caprolactam degradation - Cellvibrio sp. KY-GH-1
KEGG pathway ceg00930
Organism: Cellvibrio sp. KY-GH-1 (Prokaryotes > Bacteria > other Gammaproteobacteria > Cellvibrio)
Derived from the reference map by orthology, which does not show that the pathway is active here.
Class: Metabolism > Xenobiotics biodegradation and metabolism

Reactions
- epsilon-Caprolactone => 6-Hydroxyhexanoic acid. epsilon-Caprolactone + H2O <=> 6-Hydroxyhexanoic acid (R03751, EC 3.1.1.17). Catalysed by gluconolactonase: D0C16_00475, D0C16_02490, D0C16_04725, D0C16_18850.
- 5-Carboxy-2-pentenoyl-CoA => (3S)-3-Hydroxyadipyl-CoA. 5-Carboxy-2-pentenoyl-CoA + H2O <=> (3S)-3-Hydroxyadipyl-CoA (R06942, EC 4.2.1.17). Catalysed by 3-hydroxyacyl-CoA dehydrogenase / enoyl-CoA hydratase / 3-hydroxybutyryl-CoA epimerase / enoyl-CoA isomerase: fadB (D0C16_02585).
- (3S)-3-Hydroxyadipyl-CoA => 3-Oxoadipyl-CoA. (3S)-3-Hydroxyadipyl-CoA + NAD+ <=> 3-Oxoadipyl-CoA + NADH + H+ (R06941, EC 1.1.1.35). Catalysed by 3-hydroxyacyl-CoA dehydrogenase / enoyl-CoA hydratase / 3-hydroxybutyryl-CoA epimerase / enoyl-CoA isomerase: fadB.
